metaCycRxns (SysBioChalmers/RAVEN): stipitatate biosynthesis
Organism: an organism or community that the file does not name
8 reactions.

reaction | equation | compartment | EC | gene rule | PMID
RXN-16825 | Acetyl-CoA + 3 Malonyl-CoA + NADPH + 3 H+ + S-Adenosyl-L-methionine -> S-Adenosyl-homocysteine + 3 CO2 + 4 CoA + 3-methylorcinaldehyde + NADP + H2O | several | - | - | -
RXN-16826 | 3-methylorcinaldehyde + NADH-P-OR-NOP + O2 + H+ -> (2R,6Z)-2-hydroxy-6-(hydroxymethylidene)-2,5-dimethylcyclohex-4-ene-1,3-dione + NAD(P)+ + H2O | several | - | - | -
RXN-16827 | 2-Oxoglutarate + (2R,6Z)-2-hydroxy-6-(hydroxymethylidene)-2,5-dimethylcyclohex-4-ene-1,3-dione + O2 -> CO2 + 4,7-dihydroxy-2-methyl-5-oxocyclohepta-1,3,6-triene-1-carbaldehyde + Succinate + H2O | several | - | - | 22508998
RXN-16828 | 4,7-dihydroxy-2-methyl-5-oxocyclohepta-1,3,6-triene-1-carbaldehyde + O2 + Red-NADPH-Hemoprotein-Reductases -> 1,6,8-trihydroxy-1H,3H-cyclohepta[c]furan-5-one + Flavin + H2O | several | - | - | 22508998
RXN-16829 | 1,6,8-trihydroxy-1H,3H-cyclohepta[c]furan-5-one + NADPH + O2 -> stipitalide + NADP + 2 H2O | several | - | - | 22508998
RXN-16830 | stipitalide + NADPH + O2 + H+ -> stipitaldehydate + NADP + H2O | several | - | - | 22508998
RXN-16831 | stipitaldehydate + NADPH + O2 + H+ -> Stipitatonate + NADP + 2 H2O | several | - | - | 22508998
STIPITATONATE-DECARBOXYLASE-RXN: Stipitatonate carboxy-lyase (decyclizing) | Stipitatonate + H2O -> CO2 + H+ + Stipitatate | several | 4.1.1.60 | - | -